# Biosynthesis of nucleotide sugars - Sulfurospirillum halorespirans
KEGG pathway shal01250
Organism: Sulfurospirillum halorespirans (Prokaryotes > Bacteria > Campylobacterota > Sulfurospirillum)
Derived from the reference map by orthology, which does not show that the pathway is active here.
Class: Pathway map

## UDP-MurNAc biosynthesis, Fru-6P => UDP-MurNAc (module M00995, complete in this genome)
1) D-Fructose 6-phosphate => D-Glucosamine 6-phosphate. L-Glutamine + D-Fructose 6-phosphate <=> L-Glutamate + D-Glucosamine 6-phosphate (R00768, EC 2.6.1.16). Catalysed by glutamine---fructose-6-phosphate transaminase (isomerizing): SHALO_2114.
2) D-Glucosamine 6-phosphate => alpha-D-Glucosamine 1-phosphate. alpha-D-Glucosamine 1-phosphate <=> D-Glucosamine 6-phosphate (R02060, EC 5.4.2.10). Catalysed by phosphoglucosamine mutase: SHALO_0121.
3) alpha-D-Glucosamine 1-phosphate => N-Acetyl-alpha-D-glucosamine 1-phosphate. Acetyl-CoA + alpha-D-Glucosamine 1-phosphate <=> CoA + N-Acetyl-alpha-D-glucosamine 1-phosphate (R05332, EC 2.3.1.157). Catalysed by bifunctional UDP-N-acetylglucosamine pyrophosphorylase / glucosamine-1-phosphate N-acetyltransferase: SHALO_1386.
4) N-Acetyl-alpha-D-glucosamine 1-phosphate => UDP-N-acetyl-alpha-D-glucosamine. UTP + N-Acetyl-alpha-D-glucosamine 1-phosphate <=> Diphosphate + UDP-N-acetyl-alpha-D-glucosamine (R00416, EC 2.7.7.23). Catalysed by bifunctional UDP-N-acetylglucosamine pyrophosphorylase / glucosamine-1-phosphate N-acetyltransferase: SHALO_1386.
5) UDP-N-acetyl-alpha-D-glucosamine => UDP-N-acetyl-3-(1-carboxyvinyl)-D-glucosamine. Phosphoenolpyruvate + UDP-N-acetyl-alpha-D-glucosamine <=> UDP-N-acetyl-3-(1-carboxyvinyl)-D-glucosamine + Orthophosphate (R00660, EC 2.5.1.7). Catalysed by UDP-N-acetylglucosamine 1-carboxyvinyltransferase: SHALO_1623.
6) UDP-N-acetyl-3-(1-carboxyvinyl)-D-glucosamine => UDP-N-acetylmuramate. UDP-N-acetylmuramate + NAD+ <=> UDP-N-acetyl-3-(1-carboxyvinyl)-D-glucosamine + NADH + H+ (R03191, EC 1.3.1.98). Catalysed by UDP-N-acetylmuramate dehydrogenase: SHALO_2938. Alternatively: UDP-N-acetylmuramate + NADP+ <=> UDP-N-acetyl-3-(1-carboxyvinyl)-D-glucosamine + NADPH + H+ (R03192, EC 1.3.1.98). Catalysed by UDP-N-acetylmuramate dehydrogenase: SHALO_2938.

## CMP-Pse5Ac7Ac biosynthesis, UDP-GlcNAc => CMP-Pse5Ac7Ac (module M01007, complete in this genome)
1) UDP-N-acetyl-alpha-D-glucosamine => UDP-2-acetamido-2,6-dideoxy-beta-L-arabino-hexos-4-ulose. UDP-N-acetyl-alpha-D-glucosamine <=> UDP-2-acetamido-2,6-dideoxy-beta-L-arabino-hexos-4-ulose + H2O (R09697, EC 4.2.1.115). Catalysed by UDP-N-acetylglucosamine 4,6-dehydratase: SHALO_2907.
2) UDP-2-acetamido-2,6-dideoxy-beta-L-arabino-hexos-4-ulose => UDP-4-amino-4,6-dideoxy-N-acetyl-beta-L-altrosamine. UDP-4-amino-4,6-dideoxy-N-acetyl-beta-L-altrosamine + 2-Oxoglutarate <=> UDP-2-acetamido-2,6-dideoxy-beta-L-arabino-hexos-4-ulose + L-Glutamate (R09825, EC 2.6.1.92). Catalysed by UDP-4-amino-4,6-dideoxy-L-N-acetyl-beta-L-altrosamine transaminase: SHALO_2908.
3) UDP-4-amino-4,6-dideoxy-N-acetyl-beta-L-altrosamine => UDP-2,4-bis(acetamido)-2,4,6-trideoxy-beta-L-altropyranose. UDP-4-amino-4,6-dideoxy-N-acetyl-beta-L-altrosamine + Acetyl-CoA <=> UDP-2,4-bis(acetamido)-2,4,6-trideoxy-beta-L-altropyranose + CoA (R09842, EC 2.3.1.202). Catalysed by UDP-4-amino-4,6-dideoxy-N-acetyl-beta-L-altrosamine N-acetyltransferase: SHALO_2911.
4) UDP-2,4-bis(acetamido)-2,4,6-trideoxy-beta-L-altropyranose => 2,4-Bis(acetamido)-2,4,6-trideoxy-beta-L-altropyranose. UDP-2,4-bis(acetamido)-2,4,6-trideoxy-beta-L-altropyranose + H2O <=> 2,4-Bis(acetamido)-2,4,6-trideoxy-beta-L-altropyranose + UDP (R09834, EC 3.6.1.57). Catalysed by UDP-2,4-diacetamido-2,4,6-trideoxy-beta-L-altropyranose hydrolase: SHALO_2910.
5) 2,4-Bis(acetamido)-2,4,6-trideoxy-beta-L-altropyranose => Pseudaminic acid. 2,4-Bis(acetamido)-2,4,6-trideoxy-beta-L-altropyranose + Phosphoenolpyruvate + H2O <=> Pseudaminic acid + Orthophosphate (R09841, EC 2.5.1.97). Catalysed by pseudaminic acid synthase: SHALO_2912.
6) Pseudaminic acid => CMP-pseudaminic acid. Pseudaminic acid + CTP <=> CMP-pseudaminic acid + Diphosphate (R09843, EC 2.7.7.81). Catalysed by pseudaminic acid cytidylyltransferase: SHALO_2909.

## CMP-KDO biosynthesis, ribulose-5P => CMP-KDO (module M00063, complete in this genome)
1) D-Ribulose 5-phosphate => D-Arabinose 5-phosphate. D-Arabinose 5-phosphate <=> D-Ribulose 5-phosphate (R01530, EC 5.3.1.13). Catalysed by arabinose-5-phosphate isomerase: SHALO_0107.
2) D-Arabinose 5-phosphate => 3-Deoxy-D-manno-octulosonate 8-phosphate. 3-Deoxy-D-manno-octulosonate 8-phosphate + Orthophosphate <=> Phosphoenolpyruvate + D-Arabinose 5-phosphate + H2O (R03254, EC 2.5.1.55). Catalysed by 2-dehydro-3-deoxyphosphooctonate aldolase (KDO 8-P synthase): SHALO_2193.
3) 3-Deoxy-D-manno-octulosonate 8-phosphate => 3-Deoxy-D-manno-octulosonate. 3-Deoxy-D-manno-octulosonate 8-phosphate + H2O <=> 3-Deoxy-D-manno-octulosonate + Orthophosphate (R03350, EC 3.1.3.45). Catalysed by 3-deoxy-D-manno-octulosonate 8-phosphate phosphatase (KDO 8-P phosphatase): SHALO_0868.
4) 3-Deoxy-D-manno-octulosonate => CMP-3-deoxy-D-manno-octulosonate. CTP + 3-Deoxy-D-manno-octulosonate <=> Diphosphate + CMP-3-deoxy-D-manno-octulosonate (R03351, EC 2.7.7.38). Catalysed by 3-deoxy-manno-octulosonate cytidylyltransferase (CMP-KDO synthetase): SHALO_1708.

## dTDP-L-Rha biosynthesis, Glc-1P => dTDP-L-Rha (module M00793, complete in this genome)
1) D-Glucose 1-phosphate => dTDP-glucose. dTTP + D-Glucose 1-phosphate <=> Diphosphate + dTDP-glucose (R02328, EC 2.7.7.24). Catalysed by glucose-1-phosphate thymidylyltransferase: SHALO_2235, SHALO_2289.
2) dTDP-glucose => dTDP-4-oxo-6-deoxy-D-glucose. dTDP-glucose <=> dTDP-4-oxo-6-deoxy-D-glucose + H2O (R06513, EC 4.2.1.46). Catalysed by dTDP-glucose 4,6-dehydratase: SHALO_2234, SHALO_2286, SHALO_2921.
3) dTDP-4-oxo-6-deoxy-D-glucose <=> dTDP-4-dehydro-beta-L-rhamnose (R06514, EC 5.1.3.13). Catalysed by dTDP-4-dehydrorhamnose 3,5-epimerase: SHALO_2288.
4) dTDP-4-dehydro-beta-L-rhamnose => dTDP-L-rhamnose. dTDP-L-rhamnose + NADP+ <=> dTDP-4-dehydro-beta-L-rhamnose + NADPH + H+ (R02777, EC 1.1.1.133). Catalysed by dTDP-4-dehydrorhamnose reductase: SHALO_2287.

## GDP-L-Fuc biosynthesis, GDP-Man => GDP-L-Fuc (module M01016, complete in this genome)
1) GDP-mannose => GDP-4-dehydro-6-deoxy-D-mannose. GDP-mannose <=> GDP-4-dehydro-6-deoxy-D-mannose + H2O (R00888, EC 4.2.1.47). Catalysed by GDPmannose 4,6-dehydratase: SHALO_2230.
2) GDP-4-dehydro-6-deoxy-D-mannose => GDP-L-fucose. GDP-L-fucose + NADP+ <=> GDP-4-dehydro-6-deoxy-D-mannose + NADPH + H+ (R05692, EC 1.1.1.271). Catalysed by GDP-L-fucose synthase: SHALO_2228.

## UDP-GlcA/GalA biosynthesis, UDP-Glc => UDP-GlcA => UDP-GalA (module M00999, complete in this genome)
1) UDP-glucose => UDP-glucuronate. UDP-glucose + H2O + 2 NAD+ <=> UDP-glucuronate + 2 NADH + 2 H+ (R00286, EC 1.1.1.22). Catalysed by UDPglucose 6-dehydrogenase: SHALO_2232.
2) UDP-glucuronate <=> UDP-D-galacturonate (R01385, EC 5.1.3.6). Catalysed by UDP-glucuronate 4-epimerase: SHALO_2913.

## ADP-LDmanHep biosynthesis, sedoheptulose-7P => ADP-LDmanHep (module M00064, partly present)
1) Sedoheptulose 7-phosphate <=> D-glycero-beta-D-manno-Heptose 7-phosphate (R05645, EC 5.3.1.28). Catalysed by D-sedoheptulose 7-phosphate isomerase: SHALO_2246.
2) D-glycero-beta-D-manno-Heptose 7-phosphate => D-glycero-beta-D-manno-Heptose 1,7-bisphosphate. ATP + D-glycero-beta-D-manno-Heptose 7-phosphate <=> ADP + D-glycero-beta-D-manno-Heptose 1,7-bisphosphate (R05646, EC 2.7.1.167). Catalysed by D-beta-D-heptose 7-phosphate kinase / D-beta-D-heptose 1-phosphate adenosyltransferase: SHALO_2247.
3) D-glycero-beta-D-manno-Heptose 1,7-bisphosphate => D-glycero-beta-D-manno-Heptose 1-phosphate. D-glycero-beta-D-manno-Heptose 1,7-bisphosphate + H2O <=> D-glycero-beta-D-manno-Heptose 1-phosphate + Orthophosphate (R05647, EC 3.1.3.82). Catalysed by D-glycero-D-manno-heptose 1,7-bisphosphate phosphatase: SHALO_2248.
4) D-glycero-beta-D-manno-Heptose 1-phosphate => ADP-D-glycero-beta-D-manno-heptose. ATP + D-glycero-beta-D-manno-Heptose 1-phosphate <=> Diphosphate + ADP-D-glycero-beta-D-manno-heptose (R05644, EC 2.7.7.70). Catalysed by D-beta-D-heptose 7-phosphate kinase / D-beta-D-heptose 1-phosphate adenosyltransferase: SHALO_2247.
5) ADP-D-glycero-beta-D-manno-heptose => ADP-L-glycero-beta-D-manno-heptose. Reaction R05176. No gene is listed for this step.

## CDP-Abe biosynthesis, Glc-1P => CDP-Abe (module M01030, partly present)
1) D-Glucose 1-phosphate => CDP-glucose. CTP + D-Glucose 1-phosphate <=> Diphosphate + CDP-glucose (R00956, EC 2.7.7.33). Catalysed by glucose-1-phosphate cytidylyltransferase: SHALO_2227.
2) CDP-glucose => CDP-4-dehydro-6-deoxy-D-glucose. CDP-glucose <=> CDP-4-dehydro-6-deoxy-D-glucose + H2O (R02426, EC 4.2.1.45). Catalysed by CDP-glucose 4,6-dehydratase: SHALO_2226.
3) CDP-4-dehydro-6-deoxy-D-glucose => CDP-4-dehydro-3,6-dideoxy-D-glucose. CDP-4-dehydro-3,6-dideoxy-D-glucose + NAD+ + H2O <=> CDP-4-dehydro-6-deoxy-D-glucose + NADH + H+ (R03391, EC 1.17.1.1). Catalysed by CDP-4-dehydro-6-deoxyglucose reductase, E1: SHALO_2220. Alternatively: CDP-4-dehydro-3,6-dideoxy-D-glucose + NADP+ + H2O <=> CDP-4-dehydro-6-deoxy-D-glucose + NADPH + H+ (R03392, EC 1.17.1.1). Catalysed by CDP-4-dehydro-6-deoxyglucose reductase, E1: SHALO_2220.
4) CDP-4-dehydro-3,6-dideoxy-D-glucose => CDP-abequose. Reaction R08711. No gene is listed for this step.

## GDP-D-Rha4N biosynthesis, Fru-6P => GDP-D-Rha4N (module M01006, partly present)
1) D-Fructose 6-phosphate <=> D-Mannose 6-phosphate. Reaction R00772. No gene is listed for this step.
2) D-Mannose 6-phosphate <=> D-Mannose 1-phosphate (R01818, EC 5.4.2.8). Catalysed by phosphomannomutase / phosphoglucomutase: SHALO_2236.
3) D-Mannose 1-phosphate => GDP-mannose. GTP + D-Mannose 1-phosphate <=> Diphosphate + GDP-mannose (R00885, EC 2.7.7.13). Catalysed by mannose-1-phosphate guanylyltransferase: SHALO_2231.
4) GDP-mannose => GDP-4-dehydro-6-deoxy-D-mannose. Reaction R00888 (SHALO_2230), as in step 1 of module M01016.
5) GDP-4-dehydro-6-deoxy-D-mannose => GDP-4-amino-4,6-dideoxy-alpha-D-mannose. Reaction R10460. No gene is listed for this step.

## UDP-Glc biosynthesis, Glc => UDP-Glc (module M00549, partly present)
1) alpha-D-Glucose => alpha-D-Glucose 6-phosphate. Reaction R01786 or R02189. No gene is listed for this step.
2) alpha-D-Glucose 6-phosphate => D-Glucose 1-phosphate. D-Glucose 1-phosphate <=> alpha-D-Glucose 6-phosphate (R00959, EC 5.4.2.2). Catalysed by phosphomannomutase / phosphoglucomutase: SHALO_2236.
3) D-Glucose 1-phosphate => UDP-glucose. UTP + D-Glucose 1-phosphate <=> Diphosphate + UDP-glucose (R00289, EC 2.7.7.9). Catalysed by UTP--glucose-1-phosphate uridylyltransferase: SHALO_0088.

## GDP-DDmanHep biosynthesis, sedoheptulose-7P => GDP-DDmanHep (module M01028, partly present)
1) Sedoheptulose 7-phosphate <=> D-glycero-alpha-D-manno-Heptose 7-phosphate (R09769, EC 5.3.1.28). Catalysed by D-sedoheptulose 7-phosphate isomerase: SHALO_2246.
2) D-glycero-alpha-D-manno-Heptose 7-phosphate => D-glycero-alpha-D-manno-Heptose 1,7-bisphosphate. Reaction R09770. No gene is listed for this step.
3) D-glycero-alpha-D-manno-Heptose 1,7-bisphosphate => D-glycero-alpha-D-manno-Heptose 1-phosphate. D-glycero-alpha-D-manno-Heptose 1,7-bisphosphate + H2O <=> D-glycero-alpha-D-manno-Heptose 1-phosphate + Orthophosphate (R09771, EC 3.1.3.83). Catalysed by D-glycero-D-manno-heptose 1,7-bisphosphate phosphatase: SHALO_2248.
4) D-glycero-alpha-D-manno-Heptose 1-phosphate => GDP-D-glycero-alpha-D-manno-heptose. Reaction R09772. No gene is listed for this step.

## Further reactions
  UDP-N-acetyl-alpha-D-glucosamine => UDP-2-acetamido-4-dehydro-2,6-dideoxyglucose. UDP-N-acetyl-alpha-D-glucosamine <=> UDP-2-acetamido-4-dehydro-2,6-dideoxyglucose + H2O (R10266, EC 4.2.1.135). Catalysed by UDP-N-acetylglucosamine 4,6-dehydratase: SHALO_2211.
  dTDP-4-oxo-6-deoxy-D-glucose => dTDP-4-amino-4,6-dideoxy-D-galactose. dTDP-4-amino-4,6-dideoxy-D-galactose + 2-Oxoglutarate <=> dTDP-4-oxo-6-deoxy-D-glucose + L-Glutamate (R04438, EC 2.6.1.59). Catalysed by dTDP-4-amino-4,6-dideoxygalactose transaminase: SHALO_0388.
  UDP-glucose <=> UDP-alpha-D-galactose (R00291, EC 5.1.3.2). Catalysed by UDP-glucose 4-epimerase: SHALO_2290.
  dTDP-6-deoxy-beta-L-talose <=> dTDP-L-rhamnose (R10279, EC 5.1.3.25). Catalysed by dTDP-L-rhamnose 4-epimerase: SHALO_2214.
  alpha-D-Glucose 6-phosphate <=> D-Fructose 6-phosphate (R13199, EC 5.3.1.9). Catalysed by glucose-6-phosphate isomerase: SHALO_1395.

## Modules complete in this genome
  CMP-KDO biosynthesis, ribulose-5P => CMP-KDO (M00063)
  dTDP-L-Rha biosynthesis, Glc-1P => dTDP-L-Rha (M00793)
  UDP-GlcNAc biosynthesis, prokaryotes, Fru-6P => UDP-GlcNAc (M00909)
  UDP-MurNAc biosynthesis, Fru-6P => UDP-MurNAc (M00995)
  GDP-L-Fuc biosynthesis, GDP-Man => GDP-L-Fuc (M01016)
  UDP-GlcA/GalA biosynthesis, UDP-Glc => UDP-GlcA => UDP-GalA (M00999)
  CMP-Pse5Ac7Ac biosynthesis, UDP-GlcNAc => CMP-Pse5Ac7Ac (M01007)
